Homo sapiens (matthiaskoenig/cy3sbml): Transport, Mitochondrial
Organism: Homo sapiens
38 reactions and 9 genes.

- 5,6,7,8-Tetrahydrofolate [cytosol] ⇌ 5,6,7,8-Tetrahydrofolate [mitochondria]. 5,6,7,8-Tetrahydrofolate transport, diffusion, mitochondrial, no gene assigned.
- Thiocyanate [mitochondria] → Thiocyanate [cytosol]. Thiocyanate transport via diffusion (mitochondrial), no gene assigned.
- Phosphate [mitochondria] + Succinate [cytosol] ⇌ Phosphate [cytosol] + Succinate [mitochondria]. Succinate transport  mitochondrial, encoded by SLC25A10.
- L-Proline [cytosol] ⇌ L-Proline [mitochondria]. L proline transport  mitochondrial, no gene assigned.
- CoA [cytosol] ⇌ CoA [mitochondria]. CoA transporter  mitochondrial   irreversible, encoded by SLC25A16.
- CO2 [cytosol] ⇌ CO2 [mitochondria]. CO2 transport  diffusion   mitochondrial, no gene assigned.
- H2O [cytosol] ⇌ H2O [mitochondria]. H2O transport  mitochondrial, encoded by AQP8.
- ADP [cytosol] + ATP [mitochondria] → ADP [mitochondria] + ATP [cytosol]. ADP/ATP transporter, mitochondrial (EC 2.7.4.6), encoded by SLC25A5 or SLC25A4 or SLC25A6.
- Acetyl-CoA [cytosol] → Acetyl-CoA [mitochondria]. ACCOAtm, no gene assigned.
- H+ [cytosol] + Pyruvate [cytosol] ⇌ H+ [mitochondria] + Pyruvate [mitochondria]. Pyruvate mitochondrial transport via proton symport, encoded by SLC16A1.
- Protoheme [mitochondria] ⇌ Protoheme [cytosol]. Protoheme transport (mitochondria), no gene assigned.
- H+ [cytosol] + Ornithine [mitochondria] ⇌ H+ [mitochondria] + Ornithine [cytosol]. Ornithine mitochondrial transport via proton antiport, encoded by SLC25A15.
- L-Citrulline [cytosol] + H+ [cytosol] + Ornithine [mitochondria] ⇌ L-Citrulline [mitochondria] + H+ [mitochondria] + Ornithine [cytosol]. Ornithine mitochondrial transport exchange with citruline, encoded by SLC25A15.
- L-Citrulline [mitochondria] ⇌ L-Citrulline [cytosol]. Citrulline transport via diffusion, mitochondria, encoded by SLC25A15.
- O2 [cytosol] ⇌ O2 [mitochondria]. O2 transport  diffusion, no gene assigned.
- Superoxide anion [cytosol] ⇌ Superoxide anion [mitochondria]. Superoxide anion transport via diffusion (mitochondria), no gene assigned.
- L-Glutamine [cytosol] → L-Glutamine [mitochondria]. L-glutamine transport via electroneutral transporter, no gene assigned.
- Fumarate [cytosol] + Phosphate [mitochondria] ⇌ Fumarate [mitochondria] + Phosphate [cytosol]. Fumarate transport, mitochondrial, encoded by SLC25A10.
- Fumarate [cytosol] + Thiosulfate [mitochondria] ⇌ Fumarate [mitochondria] + Thiosulfate [cytosol]. Fumarate:thiosulfate antiport, mitochondrial, encoded by SLC25A10.
- Fumarate [cytosol] + Sulfite [mitochondria] ⇌ Fumarate [mitochondria] + Sulfite [cytosol]. Fumarate:sulfite antiport, mitochondrial, encoded by SLC25A10.
- L-Malate [cytosol] + Sulfite [mitochondria] ⇌ L-Malate [mitochondria] + Sulfite [cytosol]. Malate:sulfite antiport, mitochondrial, encoded by SLC25A10.
- L-Malate [cytosol] + Phosphate [mitochondria] ⇌ L-Malate [mitochondria] + Phosphate [cytosol]. Malate transport  mitochondrial, encoded by SLC25A10.
- L-Malate [cytosol] + Thiosulfate [mitochondria] ⇌ L-Malate [mitochondria] + Thiosulfate [cytosol]. Malate:thiosulfate antiport, mitochondrial, encoded by SLC25A10.
- Fe2+ [cytosol] + H+ [cytosol] → Fe2+ [mitochondria] + H+ [mitochondria]. Iron (II) transport, no gene assigned.
- Formaldehyde [mitochondria] ⇌ Formaldehyde [cytosol]. Formaldehyde transport via diffusion (mitochondrial), no gene assigned.
- N,N-Dimethylglycine [cytosol] ⇌ N,N-Dimethylglycine [mitochondria]. Dimethylglycine transport via diffusion (cytosol to mitochondria), no gene assigned.
- Hydrogen cyanide [cytosol] ⇌ Hydrogen cyanide [mitochondria]. Cyanide transport via diffusion (mitochondrial), no gene assigned.
- L-Carnitine [mitochondria] → L-Carnitine [cytosol]. L carnitine transport out of mitochondria via diffusion, encoded by SLC25A20.
- Beta-Alanine [cytosol] ⇌ Beta-Alanine [mitochondria]. Beta-alanine transport, mitochondria, no gene assigned.
- L-Asparagine [cytosol] → L-Asparagine [mitochondria]. L-asparagine transport, mitochondrial, no gene assigned.
- 4-Methyl-2-oxopentanoate [cytosol] + H+ [cytosol] → 4-Methyl-2-oxopentanoate [mitochondria] + H+ [mitochondria]. 4-methyl-2-oxopentanoate mitochondrial transport  via proton symport, no gene assigned.
- 4-Aminobutanoate [cytosol] ⇌ 4-Aminobutanoate [mitochondria]. 4 aminobutanoate mitochondrial transport via diffusion, no gene assigned.
- (S)-3-Methyl-2-oxopentanoate [cytosol] + H+ [cytosol] → (S)-3-Methyl-2-oxopentanoate [mitochondria] + H+ [mitochondria]. 3-Methyl-2-oxopentanoate mitochondrial transport via proton symport, no gene assigned.
- 3-Methyl-2-oxobutanoate [cytosol] + H+ [cytosol] → 3-Methyl-2-oxobutanoate [mitochondria] + H+ [mitochondria]. 3-methyl-2-oxobutanoate mitochondrial transport via proton symport, no gene assigned.
- 10fthf7glu c [mitochondria] → 10fthf7glu c [cytosol]. 7-glutamyl-10FTHF transport, mitochondrial, no gene assigned.
- 10fthf6glu c [mitochondria] → 10fthf6glu c [cytosol]. 6-glutamyl-10FTHF transport, mitochondrial, no gene assigned.
- H+ [mitochondria] + L-Lysine [cytosol] ⇌ H+ [cytosol] + L-Lysine [mitochondria]. Lysine mitochondrial transport via ornithine carrier, encoded by SLC25A15.
- Hydrogen peroxide [cytosol] ⇌ Hydrogen peroxide [mitochondria]. Hydrogen peroxide transport via diffusion, mitochondria, no gene assigned.